Exchange and demand reactions in an organism or community that the file does not name
Subsystem of NL_bin_38_pep (JianfengLiu1/Biohydrogen_GEMs_iMeta), a genome-scale metabolic model of an organism or community that the file does not name. It holds 166 reactions.

Boundary reactions, extracellular space, leaves the system: 1,3-Propanediol; 1,4-alpha-D-glucan; 2,3-diaminopropionate; Meso-2,6-Diaminoheptanedioate; 3 methylbutanoic acid; L-alanine-D-glutamate-meso-2,6-diaminoheptanedioate-D-alanine; Acetaldehyde; N-Acetyl-D-glucosamine 1-phosphate; N-Acetylneuraminate; R Acetoin; Ala L asp L; Ala L glu L; Ala-L-Thr-L; L-Alanine; Ala-Gln; Ala-His; Ala-Leu; D-Alanyl-D-alanine; L-alanylglycine; L-Arabinose; L-Arginine; L-Asparagine; D-Aspartate; L-Aspartate; Benzoate; Cellobiose; Cys Gly; Citrate; Carboxymycobactin T (R=8 carbon, final carbon is carboxyl group); CO2; Coenzyme A; L-Cysteine; Dihydroxyacetone phosphate; Deoxyribose; Flavin adenine dinucleotide oxidized; Iron(III) chelated carboxymycobactin T (R=8 carbon, final carbon is carboxyl group); Ferrypyoverdine P putida KT2440 specific; Folate; Glycerophosphoglycerol; Beta D-Galactose; Galactomannan(n=4 repeat units mannose, alpha-1,4 man); Galactomannan(n=6 repeat units mannose, alpha-1,4 man); Galactitol; D-Galacturonate; D-Glucose; Alpha D-glucose; Glucomannan (n=4 repeat units, glc beta-1,4 man); Glucomannan (n=6 repeat units, glc beta-1,4 man); D-Gluconate; L-Glutamine; L-Glutamate; Beta-1,3/1,4-glucan (Barley, n=4, Glc beta1->3,4 Glc); Beta-1,3/1,4-glucan (Barley, n=6, Glc beta1->3,4 Glc); Glyoxylate; Gly asn L; Gly asp L; Gly-Cys; Glycine; Gly-Gln; Gly glu L; Gly-Leu; Gly-Met; Gly-Phe; Gly pro L C7H12N2O3; Gly-Tyr; D-Glyceraldehyde; Glycine betaine; Glycerol 3-phosphate; Glycerol; Glycine-glycine-glutamine tripeptide; Reduced glutathione; Guanine; L-Histidine; L-Homoserine; L-Isoleucine; Indole; Myo-Inositol; L-Lactate; Lactose; L-Leucine; Laminaribiose; L-Lysine; Lysine-glutamine-glycine tripeptide; L-Malate; Maltose; Maltoheptaose; Maltohexaose; Maltotriose; D-Mannose; Mannobiose (beta-1,4); Mannotriose (beta-1,4); Mannotetraose; Methanol; Met L ala L C8H16N2O3S; D-Methionine; L-Methionine; L Methionine S oxide; Nicotinate; Nicotinamide; O2; Ornithine; L-Phenylalanine; L-Proline; Proline-histidine-glutamine tripeptide; Putrescine; Pyoverdine P putida specific; D-Ribose; D-Sorbitol; L-Serine; Serine-glutamine-glycine tripeptide; Spermidine; Succinate; L-tartrate; Taurine; Thiamin; L-Threonine; Thymine; Trehalose; L-Tryptophan; L-Tyrosine; UDP-N-acetyl-3-O-(1-carboxyvinyl)-D-glucosamine; Undecaprenyl diphosphate; Undecaprenyl phosphate; Uracil; Urea; L-Valine; Xylotriose; D-Xylose; Xylan (4 backbone units, 1 glcur side chain); Xylan (8 backbone units, 2 glcur side chain); Xylobiose; D-Mannitol; Coniferol; Formate; D-Fructose; Acetate; Pyruvate; Methanamine; Oxalate; Sucrose; Galactose.

Boundary reactions, extracellular space, both ways: Calcium; Cadmium; Chloride; Co2+; Copper; Cu+; Fe2+; Iron (Fe3+); Hydrogen; H2O; Hydrogen sulfide; H+; Potassium; Magnesium; Manganese; Sodium; Ammonium; Nickel; Nitrite; Phosphate; Sulfite; Sulfate; Zinc.

Boundary reactions, cytosol, leaves the system: Aminoacetaldehyde; Glycolaldehyde.